Zeatin biosynthesis in Salmonella enterica subsp enterica serovar Montevideo str 4441 H
Subsystem of AGORA2 Salmonella enterica subsp enterica serovar Montevideo str 4441 H, a genome-scale metabolic model of Salmonella enterica subsp enterica serovar Montevideo str 4441 H, version 2.01. It holds 3 reactions and 3 genes.

reaction | equation | compartment | EC | gene rule | PMID
2-Isopentenyl-diphosphate:ATP delta2-isopentenyltransferase | ATP + Dimethylallyl diphosphate + H+ <-> Isopentenyladenosine-5-triphosphate + Diphosphate | cytosol | - | SEEM41H_RS05495 or WP_000764711.1 | -
O-Acetyl-L-serine acetate-lyase (adding N6-substituted adenine) | O-Acetyl-L-serine + trans-Zeatin <-> Acetate + H+ + Lupinate | cytosol | - | WP_001109234.1 | -
2-Isopentenyl-diphosphate:ADP delta2-isopentenyltransferase | ADP + Dimethylallyl diphosphate + H+ <-> Isopnetenyladenosine-5-diphosphate + Diphosphate | cytosol | - | WP_000764711.1 or SEEM41H_RS05495 | -